1307.4627 (emmamglass/PATHGENN): Starch and sucrose metabolism
Organism: Streptococcus suis
15 reactions and 28 genes.
The model file names no subsystems; reactions are grouped by the subsystem or pathway that their identifiers have in BiGG, VMH, KEGG or MetaCyc, so a group may be only a fragment of its pathway.
Identifiers like kpj:N559_3834 are KEGG genes, often of other species, which seem to stand in for this genome's matching genes.

- Sucrose + H2O <=> FRUCTOSE + ALPHA-D-GLUCOSE in the cytosol. R06088 (EC 3.2.1.20, 3.2.1.26, 3.2.1.48), encoded by kpj:N559_3834 or laci:CW733_16145 or ssut:TL13_0661 or ssk:SSUD12_1783.
- H2O + Trehalose 6-phosphate <=> ALPHA-D-GLUCOSE + 6-O-phosphonato-alpha-D-glucopyranose in the cytosol. Alpha,Alpha-Trehalose-6-Phosphate Phosphoglucohydrolase (EC 3.2.1.122), encoded by ssq:SSUD9_0232.
- H2O + Maltose <=> 2 ALPHA-D-GLUCOSE in the cytosol. maltose glucohydrolase (EC 3.2.1.20), encoded by laci:CW733_16145.
- Brachiose + H2O <=> beta-D-Glucose + ALPHA-D-GLUCOSE in the cytosol. Isomaltose 6-alpha-D-glucanohydrolase (EC 3.2.1.10), encoded by cbe:Cbei_0735.
- CELB + H2O <=> 2 beta-D-Glucose in the cytosol. Cellobiose Glucohydrolase (EC 3.2.1.21), encoded by ssu:SSU05_2145 or noa:BKM31_32915 or ssb:SSUBM407_1992 or blg:BIL_19840 or mfol:DXT68_14260 or ssui:T15_2202.
- ATP + FRUCTOSE <=> ADP + H+ + 6-O-phosphonato-beta-D-fructofuranose in the cytosol. Hexokinase (EC 2.7.1.1, 2.7.1.4), encoded by sst:SSUST3_1652.
- D-Glucoside + H2O <=> ROH + D-Glucose in the cytosol. D-Glucoside glucohydrolase (EC 3.2.1.21), encoded by ssu:SSU05_2145 or noa:BKM31_32915 or ssb:SSUBM407_1992 or blg:BIL_19840 or mfol:DXT68_14260 or ssui:T15_2202.
- TRHL + Protein N-pros-phosphohistidine <=> Trehalose 6-phosphate + Protein histidine in the cytosol. rxn11965 (EC 2.7.1.69), encoded by sst:SSUST3_0233.
- Maltose + Protein N-pros-phosphohistidine <=> maltose-6-phosphate + Protein histidine in the cytosol. Protein-N(pai)-phosphohistidine:sugar N(pai)-phosphotransferase (EC 2.7.1.69), encoded by ssui:T15_0389.
- Sucrose + Protein N-pros-phosphohistidine <=> 6-Phosphosucrose + Protein histidine in the cytosol. R06212 (EC 2.7.1.69), encoded by ssq:SSUD9_1825 or cac:CA_C0423 or cpat:CLPA_c29830.
- 6-Phosphosucrose + H2O <=> D-Fructose + D-glucose-6-phosphate in the cytosol. Beta-Fructofuranosidase (EC 3.2.1.26), encoded by kpj:N559_3834 or ssut:TL13_0661 or ssk:SSUD12_1783.
- Phosphate + Sucrose <=> D-Fructose + Glucose-1-phosphate in the cytosol. Sucrose:Phosphate Alpha-D-Glucosyltransferase (EC 2.4.1.7), encoded by ssu:SSU05_1555.
- Glucose-1-phosphate + Amylose <=> Starch + Phosphate in the cytosol. 1,4-alpha-D-Glucan:orthophosphate alpha-D-glucosyltransferase (EC 2.4.1.1), encoded by ssut:TL13_0419 or sst:SSUST3_1971 or ssb:SSUBM407_0342 or ssk:SSUD12_2097 or axl:AXY_17360 or sst:SSUST3_1308.
- ATP + Glucose-1-phosphate => ADPglucose + PPi in the cytosol. Adenosine Diphosphate Glucose Pyrophosphorylase (EC 2.7.7.27), encoded by ssu:SSU05_1014 or sst:SSUST3_1047.
- beta-D-Glucose 1-phosphate <=> beta-D-Glucose 6-phosphate in the cytosol. beta-D-Glucose 1-phosphate 1,6-phosphomutase (EC 5.4.2.6), encoded by sga:GALLO_1501.

Genes: ssut:TL13_0419, sst:SSUST3_1971, ssb:SSUBM407_0342, ssk:SSUD12_2097, axl:AXY_17360, sst:SSUST3_1308, kpj:N559_3834, ssut:TL13_0661, ssk:SSUD12_1783, laci:CW733_16145, ssu:SSU05_2145, noa:BKM31_32915, ssb:SSUBM407_1992, blg:BIL_19840, mfol:DXT68_14260, ssui:T15_2202, sst:SSUST3_0233, ssq:SSUD9_0232, sst:SSUST3_1652, ssui:T15_0389, ssq:SSUD9_1825, cac:CA_C0423, cpat:CLPA_c29830, ssu:SSU05_1014, sst:SSUST3_1047, sga:GALLO_1501, cbe:Cbei_0735, ssu:SSU05_1555